AGORA2 Cronobacter sakazakii SP291: Vitamin B6 metabolism
Organism: Cronobacter sakazakii SP291
15 reactions and 19 genes.

reaction | equation | compartment | EC | gene rule | PMID
E4PD: Erythrose 4-phosphate dehydrogenase | D-Erythrose 4-phosphate + H2O + NAD+ <-> 4-Phospho-D-erythronate + 2 H+ + NADH | cytosol | 1.2.1.72 | 956149.6.2826.peg | -
PERD: Erythronate 4-phosphate (4per) dehydrogenase | 4-Phospho-D-erythronate + NAD+ <-> H+ + NADH + 2-Oxo-3-hydroxy-4-phosphobutanoate | cytosol | 1.1.1.290 | 956149.6.3645_4.peg or 956149.6.419_4.peg or 956149.6.888_3.peg | -
OHPBAT: O-Phospho-4-hydroxy-L-threonine:2-oxoglutarate aminotransferase | L-glutamate + 2-Oxo-3-hydroxy-4-phosphobutanoate <-> 2-Oxoglutarate + O-Phospho-4-hydroxy-L-threonine | cytosol | 2.6.1.52 | 956149.6.2246.peg | -
4HTHRS: 4-Hydroxy-L-threonine synthase | H2O + O-Phospho-4-hydroxy-L-threonine -> 4-Hydroxy-L-threonine + phosphate | cytosol | 4.2.3.1 | WP_004386276.1 or CSSP291_RS15315 | -
PHTHRDH: NAD-dependent threonine 4-phosphate dehydrogenase | NAD+ + O-Phospho-4-hydroxy-L-threonine <-> 2-Amino-3-oxo-4-phosphonooxybutyrate + H+ + NADH | cytosol | 1.1.1.262 | 956149.6.3023_6.peg | -
AMOPBHL: 4-hydroxythreonine-4-phosphate dehydrogenase | 2-Amino-3-oxo-4-phosphonooxybutyrate + H+ -> 3-Amino-2-oxopropyl phosphate + CO2 | cytosol | 1.1.1.262 | CSSP291_RS15100 | -
PDX5PSYN: pyridoxine 5-phosphate synthase | 3-Amino-2-oxopropyl phosphate + 1-deoxy-D-xylulose 5-phosphate -> 2 H2O + H+ + Pyridoxine 5-phosphate + phosphate | cytosol | 2.6.99.2 | 956149.6.675.peg | -
PDX5PO: Pyridoxine 5-Phosphate Oxidase | O2 + Pyridoxine 5-phosphate -> Hydrogen peroxide + Pyridoxal 5-phosphate | cytosol | 1.4.3.5 | 956149.6.1873.peg | -
PYDXPP: Pyridoxal 5-Phosphate Phosphatase | H2O + Pyridoxal 5-phosphate -> phosphate + Pyridoxal | cytosol | 3.1.3.74 | 956149.6.2420_16.peg | -
PYDXK: Pyridoxal Kinase | ATP + Pyridoxal -> ADP + H+ + Pyridoxal 5-phosphate | cytosol | 2.7.1.35 | 956149.6.1871_11.peg | -
PDX5PO2: pyridoxine 5-phosphate oxidase (anaerboic | NAD+ + Pyridoxine 5-phosphate -> H+ + NADH + Pyridoxal 5-phosphate | cytosol | 1.4.3.5 | - | -
POTOR: 4-(phosphonooxy)threonine:NAD oxidoreductase | NAD+ + O-Phospho-4-hydroxy-L-threonine <-> 3-Amino-2-oxopropyl phosphate + CO2 + NADH | cytosol | - | CSSP291_RS15100 | -
PYDAMK: Pyridoxamine Kinase | ATP + Pyridoxamine -> ADP + H+ + Pyridoxamine 5-phosphate | cytosol | 2.7.1.35 | (WP_004386090.1 or CSSP291_RS09400) or (CSSP291_RS15320 or WP_004386277.1) | -
PYAM5POr: Pyridoxamine 5-Phosphate Oxidase | H2O + O2 + Pyridoxamine 5-phosphate -> Hydrogen peroxide + Ammonium + Pyridoxal 5-phosphate | cytosol | 1.4.3.5 | CSSP291_RS09410 or pdxH | -
PYDXNK: Pyridoxine Kinase | ATP + Pyridoxine -> ADP + H+ + Pyridoxine 5-phosphate | cytosol | 2.7.1.35 | (WP_004386090.1 or CSSP291_RS09400) or (CSSP291_RS15320 or WP_004386277.1) | -